Zeatin biosynthesis in Bacillus thuringiensis MC28
Subsystem of Path2Models BMID000000142330, a genome-scale metabolic model of Bacillus thuringiensis MC28. It holds 1 reaction and 1 gene.
The model assigns no subsystems; reactions are grouped by the KEGG pathway of their KEGG reaction, so a group may be only a fragment of its pathway. Arrows are two-way because the pipeline did not curate directions.

1. delta2-isopentenyl-diphosphate:tRNA isopentenyltransferase, EC 2.5.1.75, 2.5.1.8
   Dimethylallyl diphosphate + polynucleotide <=> diphosphate(3-) + tRNA containing 6-isopentenyladenosine  (intracellular)
   Genes: MC28_2877
   KEGG R01122